Cardiolipin Biosynthesis CL(a-15:0/17:0/17:0/i-22:0) (SMP0664941)

Organism: Rattus norvegicus
Category: Metabolite Pathway / Metabolic
Propagated by homology from SMP0224429

Summary
Cardiolipin (CL) is an important component of the inner mitochondrial membrane where it constitutes about 20% of the total lipid composition. It is essential for the optimal function of numerous enzymes that are involved in mitochondrial energy metabolism (Wikipedia). Cardiolipin biosynthesis occurs mainly in the mitochondria, but there also exists an alternative synthesis route for CDP-diacylglycerol that takes place in the endoplasmic reticulum. This second route may supplement this pathway. All membrane-localized enzymes are coloured dark green in the image. First, dihydroxyacetone phosphate (or glycerone phosphate) from glycolysis is used by the cytosolic enzyme glycerol-3-phosphate dehydrogenase [NAD(+)] to synthesize sn-glycerol 3-phosphate. Second, the mitochondrial outer membrane enzyme glycerol-3-phosphate acyltransferase esterifies an acyl-group to the sn-1 position of sn-glycerol 3-phosphate to form 1-acyl-sn-glycerol 3-phosphate (lysophosphatidic acid or LPA). Third, the enzyme 1-acyl-sn-glycerol-3-phosphate acyltransferase converts LPA into phosphatidic acid (PA or 1,2-diacyl-sn-glycerol 3-phosphate) by esterifying an acyl-group to the sn-2 position of the glycerol backbone. PA is then transferred to the inner mitochondrial membrane to continue cardiolipin synthesis. Fourth, magnesium-dependent phosphatidate cytidylyltransferase catalyzes the conversion of PA into CDP-diacylglycerol. Fifth, CDP-diacylglycerol--glycerol-3-phosphate 3-phosphatidyltransferase synthesizes phosphatidylglycerophosphate (PGP). Sixth, phosphatidylglycerophosphatase and protein-tyrosine phosphatase dephosphorylates PGP to form phosphatidylglycerol (PG). Last, cardiolipin synthase catalyzes the synthesis of cardiolipin by transferring a phosphatidyl group from a second CDP-diacylglycerol to PG. It requires a divalent metal cation cofactor.

References
PMID 15057822, PMID 22673903, PMID 15489334, PMID 15632090